One subsystem of bin33.mdl (vicru93/Community-scale-metabolic-modelling-in-AD), a genome-scale metabolic model of an organism or community that the file does not name: 3 reactions and 8 genes.
The model file names no subsystems; reactions are grouped by the subsystem or pathway that their identifiers have in BiGG, VMH, KEGG or MetaCyc, so a group may be only a fragment of its pathway.

reaction | equation | compartment | EC | gene rule | PMID
ATP:glycerol 3-phosphotransferase | ATP + Glycerol → ADP + H+ + Glycerol-3-phosphate | cytosol | 2.7.1.30 | bin33_SPAdes_re-assembly_contigs.fa_assembly.RAST.CDS.1078 and bin33_SPAdes_re-assembly_contigs.fa_assembly.RAST.CDS.1078_mRNA and bin33_SPAdes_re-assembly_contigs.fa_assembly.RAST.CDS.321 and bin33_SPAdes_re-assembly_contigs.fa_assembly.RAST.CDS.321_mRNA | -
Glycerol:NAD+ oxidoreductase | NAD + Glycerol ⇌ NADH + H+ + D-Glyceraldehyde | cytosol | 1.1.1.1, 1.1.1.-, 1.1.1.21, 1.1.1.72 | bin33_SPAdes_re-assembly_contigs.fa_assembly.RAST.CDS.905 and bin33_SPAdes_re-assembly_contigs.fa_assembly.RAST.CDS.905_mRNA | -
D-Glyceraldehyde:NAD+ oxidoreductase | H2O + NAD + D-Glyceraldehyde → NADH + 2 H+ + Glycerate | cytosol | 1.2.1.3 | bin33_SPAdes_re-assembly_contigs.fa_assembly.RAST.CDS.454_mRNA and bin33_SPAdes_re-assembly_contigs.fa_assembly.RAST.CDS.454 | -

Subsystem: Glycerolipid metabolism